SRR9205931.asm1 (Gibbons-Lab/2021_microbiome_course_data): Pyruvate metabolism
Organism: an organism or community that the file does not name
16 reactions and 23 genes.
The model file names no subsystems; reactions are grouped by the subsystem or pathway that their identifiers have in BiGG, VMH, KEGG or MetaCyc, so a group may be only a fragment of its pathway.

1. AADb
   Acetate + ATP <=> Acetyl-adenylate + Diphosphate  (cytosol)
   Genes: k141_34_8

2. AADa
   Acetyl-adenylate + CoA <=> Acetyl-CoA + AMP  (cytosol)
   Genes: k141_34_8

3. Acetaldehyde dehydrogenase (acetylating) (ACALD), EC 1.2.1.10
   Acetaldehyde + CoA + NAD+ <=> Acetyl-CoA + H+ + NADH  (cytosol)
   Genes: k141_20_5 or k141_74_142

4. Phosphotransacetylase (PTAr), EC 2.3.1.8
   Acetyl-CoA + Phosphate <=> Acetyl phosphate + CoA  (cytosol)
   Genes: k141_40_61 or k141_68_145

5. Acetate kinase (ACKr), EC 2.7.2.1, 2.7.2.15
   Acetate + ATP <=> Acetyl phosphate + ADP  (cytosol)
   Genes: k141_25_132 or k141_40_62

6. Succinyl-CoA:acetate CoA transferase (SUCOAACTr), EC 2.8.3.18
   Acetate + Succinyl-CoA <=> Acetyl-CoA + Succinate  (cytosol)
   Genes: k141_10_64

7. Acetyl-CoA synthetase (ACS), EC 6.2.1.1
   Acetate + ATP + CoA => Acetyl-CoA + AMP + Diphosphate  (cytosol)
   Genes: k141_11_62 or k141_34_8

8. Alcohol dehydrogenase (L-lactaldehyde) (ALCD22_L), EC 1.1.1.21, 1.1.1.6, 1.1.1.78
   L-Lactaldehyde + NAD+ <=> H+ + Methylglyoxal + NADH  (cytosol)
   Genes: k141_15_25 or k141_69_8

9. Alcohol dehydrogenase (ethanol) (ALCD2x), EC 1.1.1.1, 1.1.1.71
   Ethanol + NAD+ <=> Acetaldehyde + H+ + NADH  (cytosol)
   Genes: k141_20_5 or k141_69_8 or k141_74_142

10. Aldose reductase (acetol) (ALR3)
   Acetol cytosol + H+ + NADPH => (S)-Propane-1,2-diol + NADP+  (cytosol)
   Genes: k141_15_10 or k141_15_12

11. D-lactate dehydrogenase (LDH_D), EC 1.1.1.28
   D-Lactate + NAD+ <=> H+ + NADH + Pyruvate  (cytosol)
   Genes: k141_20_64 or k141_74_101

12. Pyruvate formate lyase (PFL), EC 2.3.1.54
   CoA + Pyruvate => Acetyl-CoA + Formate  (cytosol)
   Genes: k141_52_27 or (k141_52_26 and k141_52_27)

13. Pyruvate flavodoxin oxidoreductase (PFOR), EC 1.2.7.-, 1.2.7.1
   CoA + Flavodoxin (oxidized) - obsolete + H+ + Pyruvate => Acetyl-CoA + CO2 + Flavodoxin (reduced) - obsolete  (cytosol)
   Genes: k141_42_26 or (k141_42_26 and k141_61_25)

14. Sodium transport out via ABC system (NAabcO), EC 3.6.3.15, 3.6.3.7
   ATP [cytosol] + H2O [cytosol] + Sodium [cytosol] => ADP [cytosol] + H+ [cytosol] + Sodium [extracellular space] + Phosphate [cytosol]
   Genes: k141_5_38 or (k141_17_3 and k141_17_4)

15. Oxaloacetate decarboxylase (OAADC), EC 1.1.1.38, 1.1.1.40, 4.1.1.3
   H+ + Oxaloacetate => CO2 + Pyruvate  (cytosol)
   Genes: k141_43_48 or k141_68_145

16. Oxaloacetate decarboxylase sodium pump (OAADCS)
   H+ [cytosol] + 2 Sodium [cytosol] + Oxaloacetate [cytosol] => CO2 [cytosol] + 2 Sodium [periplasm] + Pyruvate [cytosol]
   Genes: k141_43_48